One subsystem of modelseedpy_model_04 (C-CoMP-STC/GEM-mit1002), a genome-scale metabolic model of an organism or community that the file does not name: 10 reactions and 2 genes.
The model file names no subsystems; reactions are grouped by the subsystem or pathway that their identifiers have in BiGG, VMH, KEGG or MetaCyc, so a group may be only a fragment of its pathway.

1. L-Lysine 2,3-aminomutase, EC 5.4.3.2
   L-Lysine <=> L-beta-Lysine  (cytosol)
   Genes: 661

2. Butanoyl-CoA:(acceptor) 2,3-oxidoreductase, EC 1.3.1.44, 1.3.8.1
   NADH + H+ + Crotonyl-CoA => NAD + Butyryl-CoA  (cytosol)
   Genes: 3377

3. Butanoyl-CoA:acetoacetate CoA-transferase, EC 2.8.3.9
   Butyryl-CoA + Acetoacetate <=> Butyrate + Acetoacetyl-CoA  (cytosol)

4. 6-Amino-2-oxohexanoate cyclation
   2-Oxo-6-aminocaproate => H2O + H+ + delta1-Piperideine-2-carboxylate  (cytosol)

5. L-lysine carboxy-lyase (cadaverine-forming), EC 4.1.1.18
   L-Lysine + H+ => CO2 + Cadaverine  (cytosol)

6. lysine racemase, EC 5.1.1.5, 5.1.1.9
   L-Lysine <=> D-Lysine  (cytosol)

7. 5-Aminopentanamide amidohydrolase, EC 3.5.1.30
   H2O + 5-Aminopentanamide => NH3 + 5-Aminopentanoate  (cytosol)

8. 5-Aminopentanoate:2-oxoglutarate aminotransferase, EC 2.6.1.48
   2-Oxoglutarate + 5-Aminopentanoate <=> L-Glutamate + 5-Oxopentanoate  (cytosol)

9. glutarate-semialdehyde:NAD+ oxidoreductase, EC 1.2.1.20
   H2O + NAD + 5-Oxopentanoate <=> NADH + 2 H+ + Glutarate  (cytosol)

10. L-Pipecolate:oxygen 1,6-oxidoreductase, EC 1.5.3.7
   O2 + L-Pipecolate => H2O2 + H+ + delta1-Piperideine-6-L-carboxylate  (cytosol)

Subsystem: Lysine degradation